A KEGG organism pathway
Organism: Microbulbifer spongiae (Prokaryotes > Bacteria > other Gammaproteobacteria > Microbulbifer)
The steps and any description are KEGG's general ones. This genome's genes are matched to them by orthology.
Only part of this genome's gene assignments is listed here. (part 3 of 5)

## Reaction sequence 38 (genes listed for only part of it)
(1) UDP-N-acetyl-alpha-D-glucosamine <=> UDP-3-O-(3-hydroxytetradecanoyl)-N-acetylglucosamine. (3R)-3-Hydroxytetradecanoyl-[acyl-carrier protein] + UDP-N-acetyl-alpha-D-glucosamine <=> Acyl-carrier protein + UDP-3-O-(3-hydroxytetradecanoyl)-N-acetylglucosamine (R04567, EC 2.3.1.129). Catalysed by UDP-N-acetylglucosamine acyltransferase: lpxA (M8T91_07350).
(2) UDP-3-O-(3-hydroxytetradecanoyl)-N-acetylglucosamine <=> UDP-3-O-(3-hydroxytetradecanoyl)-D-glucosamine. UDP-3-O-(3-hydroxytetradecanoyl)-N-acetylglucosamine + H2O <=> UDP-3-O-(3-hydroxytetradecanoyl)-D-glucosamine + Acetate (R04587, EC 3.5.1.108). Catalysed by UDP-3-O-[3-hydroxymyristoyl] N-acetylglucosamine deacetylase: lpxC (M8T91_11925).
(3) UDP-3-O-(3-hydroxytetradecanoyl)-D-glucosamine <=> UDP-2,3-bis(3-hydroxytetradecanoyl)glucosamine. UDP-3-O-(3-hydroxytetradecanoyl)-D-glucosamine + (3R)-3-Hydroxytetradecanoyl-[acyl-carrier protein] <=> UDP-2,3-bis(3-hydroxytetradecanoyl)glucosamine + Acyl-carrier protein (R04550, EC 2.3.1.191). Catalysed by UDP-3-O-[3-hydroxymyristoyl] glucosamine N-acyltransferase: lpxD (M8T91_07340).
(4) UDP-2,3-bis(3-hydroxytetradecanoyl)glucosamine <=> Lipid X. Reaction R04549.
(5) UDP-2,3-bis(3-hydroxytetradecanoyl)glucosamine + Lipid X <=> Lipid A disaccharide. UDP-2,3-bis(3-hydroxytetradecanoyl)glucosamine + Lipid X <=> UDP + Lipid A disaccharide (R04606, EC 2.4.1.182). Catalysed by lipid-A-disaccharide synthase: lpxB (M8T91_07355).
(6) Lipid A disaccharide <=> 2,3,2'3'-Tetrakis(3-hydroxytetradecanoyl)-D-glucosaminyl-1,6-beta-D-glucosamine 1,4'-bisphosphate. ATP + Lipid A disaccharide <=> ADP + 2,3,2'3'-Tetrakis(3-hydroxytetradecanoyl)-D-glucosaminyl-1,6-beta-D-glucosamine 1,4'-bisphosphate (R04657, EC 2.7.1.130). Catalysed by tetraacyldisaccharide 4'-kinase: lpxK (M8T91_07970).
(7) 2,3,2'3'-Tetrakis(3-hydroxytetradecanoyl)-D-glucosaminyl-1,6-beta-D-glucosamine 1,4'-bisphosphate <=> 3-Deoxy-D-manno-octulosonyl-lipid IV(A). 2,3,2'3'-Tetrakis(3-hydroxytetradecanoyl)-D-glucosaminyl-1,6-beta-D-glucosamine 1,4'-bisphosphate + CMP-3-deoxy-D-manno-octulosonate <=> 3-Deoxy-D-manno-octulosonyl-lipid IV(A) + CMP (R04658, EC 2.4.99.12). Catalysed by 3-deoxy-D-manno-octulosonic-acid transferase: waaA (M8T91_15520).
(8) 3-Deoxy-D-manno-octulosonyl-lipid IV(A) <=> KDO2-lipid IVA. 3-Deoxy-D-manno-octulosonyl-lipid IV(A) + CMP-3-deoxy-D-manno-octulosonate <=> KDO2-lipid IVA + CMP (R05074, EC 2.4.99.13). Catalysed by 3-deoxy-D-manno-octulosonic-acid transferase: waaA.
(9) KDO2-lipid IVA <=> Lauroyl-KDO2-lipid IV(A). Dodecanoyl-[acyl-carrier protein] + KDO2-lipid IVA <=> Lauroyl-KDO2-lipid IV(A) + Acyl-carrier protein (R05146, EC 2.3.1.241). Catalysed by Kdo2-lipid IVA lauroyltransferase/acyltransferase: lpxL (M8T91_14080).
(10) Lauroyl-KDO2-lipid IV(A) <=> KDO2-lipid A. Reaction R05075.

## Reaction sequence 39 (genes listed for only part of it)
(1) D-Glyceraldehyde 3-phosphate + Pyruvate <=> 1-Deoxy-D-xylulose 5-phosphate. Pyruvate + D-Glyceraldehyde 3-phosphate <=> 1-Deoxy-D-xylulose 5-phosphate + CO2 (R05636, EC 2.2.1.7). Catalysed by 1-deoxy-D-xylulose-5-phosphate synthase: dxs (M8T91_02915).
(2) 1-Deoxy-D-xylulose 5-phosphate <=> 2-C-Methyl-D-erythritol 4-phosphate. 2-C-Methyl-D-erythritol 4-phosphate + NADP+ <=> 1-Deoxy-D-xylulose 5-phosphate + NADPH + H+ (R05688, EC 1.1.1.267). Catalysed by 1-deoxy-D-xylulose-5-phosphate reductoisomerase: ispC (M8T91_07320).
(3) 2-C-Methyl-D-erythritol 4-phosphate <=> 4-(Cytidine 5'-diphospho)-2-C-methyl-D-erythritol. 2-C-Methyl-D-erythritol 4-phosphate + CTP <=> 4-(Cytidine 5'-diphospho)-2-C-methyl-D-erythritol + Diphosphate (R05633, EC 2.7.7.60). Catalysed by 2-C-methyl-D-erythritol 4-phosphate cytidylyltransferase: ispD (M8T91_04335).
(4) 4-(Cytidine 5'-diphospho)-2-C-methyl-D-erythritol <=> 2-Phospho-4-(cytidine 5'-diphospho)-2-C-methyl-D-erythritol. 4-(Cytidine 5'-diphospho)-2-C-methyl-D-erythritol + ATP <=> 2-Phospho-4-(cytidine 5'-diphospho)-2-C-methyl-D-erythritol + ADP (R05634, EC 2.7.1.148). Catalysed by 4-diphosphocytidyl-2-C-methyl-D-erythritol kinase: ispE (M8T91_04695).
(5) 2-Phospho-4-(cytidine 5'-diphospho)-2-C-methyl-D-erythritol <=> 2-C-Methyl-D-erythritol 2,4-cyclodiphosphate. 2-Phospho-4-(cytidine 5'-diphospho)-2-C-methyl-D-erythritol <=> 2-C-Methyl-D-erythritol 2,4-cyclodiphosphate + CMP (R05637, EC 4.6.1.12). Catalysed by 2-C-methyl-D-erythritol 2,4-cyclodiphosphate synthase: ispF (M8T91_04340).
(6) 2-C-Methyl-D-erythritol 2,4-cyclodiphosphate <=> 1-Hydroxy-2-methyl-2-butenyl 4-diphosphate. 2-C-Methyl-D-erythritol 2,4-cyclodiphosphate + 2 Reduced ferredoxin <=> 1-Hydroxy-2-methyl-2-butenyl 4-diphosphate + H2O + 2 Oxidized ferredoxin (R08689, EC 1.17.7.1). Catalysed by (E)-4-hydroxy-3-methylbut-2-enyl-diphosphate synthase: ispG (M8T91_12470). Alternatively: 1-Hydroxy-2-methyl-2-butenyl 4-diphosphate + H2O + Oxidized flavodoxin <=> 2-C-Methyl-D-erythritol 2,4-cyclodiphosphate + Reduced flavodoxin (R10859, EC 1.17.7.3). Catalysed by (E)-4-hydroxy-3-methylbut-2-enyl-diphosphate synthase: ispG.
(7) 1-Hydroxy-2-methyl-2-butenyl 4-diphosphate <=> Isopentenyl diphosphate. 1-Hydroxy-2-methyl-2-butenyl 4-diphosphate + 2 Reduced ferredoxin + 2 H+ <=> Isopentenyl diphosphate + 2 Oxidized ferredoxin + H2O (R05884, EC 1.17.7.4). Catalysed by 4-hydroxy-3-methylbut-2-en-1-yl diphosphate reductase: ispH (M8T91_15665).
(8) Isopentenyl diphosphate <=> Dimethylallyl diphosphate. Reaction R01123.

## Reaction sequence 40 (genes listed for only part of it)
(1) L-Glutamyl-tRNA(Glu) <=> (S)-4-Amino-5-oxopentanoate. Reaction R04109 (hemA), as in step 2 of reaction sequence 4.
(2) (S)-4-Amino-5-oxopentanoate <=> 5-Aminolevulinate. Reaction R02272 (hemL), as in step 3 of reaction sequence 4.
(3) 5-Aminolevulinate <=> Porphobilinogen. Reaction R00036 (hemB), as in step 4 of reaction sequence 4.
(4) Porphobilinogen <=> Hydroxymethylbilane. Reaction R00084 (hemC), as in step 5 of reaction sequence 4.
(5) Hydroxymethylbilane <=> Uroporphyrinogen III. Reaction R03165.
(6) Uroporphyrinogen III <=> Precorrin 2. 2 S-Adenosyl-L-methionine + Uroporphyrinogen III <=> 2 S-Adenosyl-L-homocysteine + Precorrin 2 (R03194, EC 2.1.1.107). Catalysed by uroporphyrin-III C-methyltransferase / precorrin-2 dehydrogenase / sirohydrochlorin ferrochelatase: cysG (M8T91_07150).
(7) Precorrin 2 <=> Sirohydrochlorin. Precorrin 2 + NAD+ <=> Sirohydrochlorin + NADH + H+ (R03947, EC 1.3.1.76). Catalysed by uroporphyrin-III C-methyltransferase / precorrin-2 dehydrogenase / sirohydrochlorin ferrochelatase: cysG.
(8) Sirohydrochlorin <=> Siroheme. Siroheme + 2 H+ <=> Fe2+ + Sirohydrochlorin (R02864, EC 4.99.1.4). Catalysed by uroporphyrin-III C-methyltransferase / precorrin-2 dehydrogenase / sirohydrochlorin ferrochelatase: cysG.

## Reaction sequence 41 (genes listed for only part of it)
(1) GTP <=> Formamidopyrimidine nucleoside triphosphate. GTP + H2O <=> Formamidopyrimidine nucleoside triphosphate (R00428, EC 3.5.4.16). Catalysed by GTP cyclohydrolase IA: folE (M8T91_06490).
(2) Formamidopyrimidine nucleoside triphosphate <=> 2,5-Diaminopyrimidine nucleoside triphosphate. Formamidopyrimidine nucleoside triphosphate + H2O <=> 2,5-Diaminopyrimidine nucleoside triphosphate + Formate (R05046, EC 3.5.4.16). Catalysed by GTP cyclohydrolase IA: folE.
(3) 2,5-Diaminopyrimidine nucleoside triphosphate <=> 2,5-Diamino-6-(5'-triphosphoryl-3',4'-trihydroxy-2'-oxopentyl)-amino-4-oxopyrimidine (R05048, EC 3.5.4.16). Catalysed by GTP cyclohydrolase IA: folE.
(4) 2,5-Diamino-6-(5'-triphosphoryl-3',4'-trihydroxy-2'-oxopentyl)-amino-4-oxopyrimidine <=> 7,8-Dihydroneopterin 3'-triphosphate. 7,8-Dihydroneopterin 3'-triphosphate + H2O <=> 2,5-Diamino-6-(5'-triphosphoryl-3',4'-trihydroxy-2'-oxopentyl)-amino-4-oxopyrimidine (R04639, EC 3.5.4.16). Catalysed by GTP cyclohydrolase IA: folE.
(5) 7,8-Dihydroneopterin 3'-triphosphate <=> 6-Carboxy-5,6,7,8-tetrahydropterin. Reaction R09959.
(6) 6-Carboxy-5,6,7,8-tetrahydropterin <=> 7-Carboxy-7-carbaguanine. 6-Carboxy-5,6,7,8-tetrahydropterin <=> 7-Carboxy-7-carbaguanine + Ammonia (R10002, EC 4.3.99.3). Catalysed by 7-carboxy-7-deazaguanine synthase: queE (M8T91_14750).
(7) 7-Carboxy-7-carbaguanine <=> 7-Cyano-7-carbaguanine. 2 ATP + Ammonia + 7-Carboxy-7-carbaguanine <=> 2 AMP + 2 Diphosphate + 7-Cyano-7-carbaguanine (R09978, EC 6.3.4.20). Catalysed by 7-cyano-7-deazaguanine synthase: queC (M8T91_14745).
(8) 7-Cyano-7-carbaguanine <=> 7-Aminomethyl-7-carbaguanine. 7-Aminomethyl-7-carbaguanine + 2 NADP+ <=> 7-Cyano-7-carbaguanine + 2 NADPH + 2 H+ (R07605, EC 1.7.1.13). Catalysed by 7-cyano-7-deazaguanine reductase: queF (M8T91_05820).

## Reaction sequence 42 (genes listed for only part of it)
(1) Sulfur-carrier protein <=> Adenylyl-[sulfur-carrier protein]. Reaction R07459.
(2) Adenylyl-[sulfur-carrier protein] <=> Thiocarboxy-[sulfur-carrier protein]. [Enzyme]-S-sulfanylcysteine + Adenylyl-[sulfur-carrier protein] + Reduced acceptor <=> AMP + Thiocarboxy-[sulfur-carrier protein] + [Enzyme]-cysteine + Acceptor (R07461, EC 2.8.1.4). Catalysed by tRNA uracil 4-sulfurtransferase: thiI (M8T91_16395).
(3) New starting compound: L-Tyrosine <=> Iminoglycine. Reaction R10246.
(4) 1-Deoxy-D-xylulose 5-phosphate + Iminoglycine + Thiocarboxy-[sulfur-carrier protein] <=> 2-[(2R,5Z)-2-Carboxy-4-methylthiazol-5(2H)-ylidene]ethyl phosphate. Reaction R10247.
(5) 2-[(2R,5Z)-2-Carboxy-4-methylthiazol-5(2H)-ylidene]ethyl phosphate <=> 2-(2-Carboxy-4-methylthiazol-5-yl)ethyl phosphate. Reaction R09977.
(6) New starting compound: Aminoimidazole ribotide <=> 4-Amino-2-methyl-5-(phosphooxymethyl)pyrimidine. Aminoimidazole ribotide + S-Adenosyl-L-methionine <=> 4-Amino-2-methyl-5-(phosphooxymethyl)pyrimidine + 5'-Deoxyadenosine + L-Methionine + Formate + CO (R03472, EC 4.1.99.17). Catalysed by phosphomethylpyrimidine synthase: thiC (M8T91_06155).
(7) 4-Amino-2-methyl-5-(phosphooxymethyl)pyrimidine <=> 4-Amino-5-hydroxymethyl-2-methylpyrimidine diphosphate. ATP + 4-Amino-2-methyl-5-(phosphooxymethyl)pyrimidine <=> ADP + 4-Amino-5-hydroxymethyl-2-methylpyrimidine diphosphate (R04509, EC 2.7.4.7). Catalysed by hydroxymethylpyrimidine kinase / phosphomethylpyrimidine kinase / thiamine-phosphate diphosphorylase: thiE (M8T91_06175).
(8) 4-Amino-5-hydroxymethyl-2-methylpyrimidine diphosphate + 2-(2-Carboxy-4-methylthiazol-5-yl)ethyl phosphate <=> Thiamin monophosphate. 4-Amino-5-hydroxymethyl-2-methylpyrimidine diphosphate + 2-(2-Carboxy-4-methylthiazol-5-yl)ethyl phosphate <=> Thiamin monophosphate + Diphosphate + CO2 (R10712, EC 2.5.1.3). Catalysed by hydroxymethylpyrimidine kinase / phosphomethylpyrimidine kinase / thiamine-phosphate diphosphorylase: thiE.
(9) Thiamin monophosphate <=> Thiamin diphosphate. ATP + Thiamin monophosphate <=> ADP + Thiamin diphosphate (R00617, EC 2.7.4.16). Catalysed by thiamine-monophosphate kinase: thiL (M8T91_02865).

## Reaction sequence 43 (genes listed for only part of it)
(1) Malonyl-[acyl-carrier protein] <=> Malonyl-[acp] methyl ester. S-Adenosyl-L-methionine + Malonyl-[acyl-carrier protein] <=> S-Adenosyl-L-homocysteine + Malonyl-[acp] methyl ester (R09543, EC 2.1.1.197). Catalysed by malonyl-CoA O-methyltransferase: bioC (M8T91_01320).
(2) Malonyl-[acp] methyl ester <=> 3-Ketoglutaryl-[acp] methyl ester. Reaction R10115.
(3) 3-Ketoglutaryl-[acp] methyl ester <=> 3-Hydroxyglutaryl-[acp] methyl ester. 3-Ketoglutaryl-[acp] methyl ester + NADPH + H+ <=> 3-Hydroxyglutaryl-[acp] methyl ester + NADP+ (R10116, EC 1.1.1.100). Catalysed by 3-oxoacyl-[acyl-carrier protein] reductase: fabG.
(4) 3-Hydroxyglutaryl-[acp] methyl ester <=> Enoylglutaryl-[acp] methyl ester. 3-Hydroxyglutaryl-[acp] methyl ester <=> Enoylglutaryl-[acp] methyl ester + H2O (R10117, EC 4.2.1.59). Catalysed by 3-hydroxyacyl-[acyl-carrier-protein] dehydratase: fabZ.
(5) Enoylglutaryl-[acp] methyl ester <=> Glutaryl-[acp] methyl ester. Reaction R10118.
(6) Glutaryl-[acp] methyl ester <=> 3-Ketopimeloyl-[acp] methyl ester. Reaction R10119.
(7) 3-Ketopimeloyl-[acp] methyl ester <=> 3-Hydroxypimeloyl-[acp] methyl ester. 3-Ketopimeloyl-[acp] methyl ester + NADPH + H+ <=> 3-Hydroxypimeloyl-[acp] methyl ester + NADP+ (R10120, EC 1.1.1.100). Catalysed by 3-oxoacyl-[acyl-carrier protein] reductase: fabG.
(8) 3-Hydroxypimeloyl-[acp] methyl ester <=> Enoylpimeloyl-[acp] methyl ester. 3-Hydroxypimeloyl-[acp] methyl ester <=> Enoylpimeloyl-[acp] methyl ester + H2O (R10121, EC 4.2.1.59). Catalysed by 3-hydroxyacyl-[acyl-carrier-protein] dehydratase: fabZ.
(9) Enoylpimeloyl-[acp] methyl ester <=> Pimeloyl-[acyl-carrier protein] methyl ester. Reaction R10122.
(10) Pimeloyl-[acyl-carrier protein] methyl ester <=> Pimeloyl-[acyl-carrier protein]. Reaction R09725.

## Reaction sequence 44 (genes listed for only part of it)
(1) ADP <=> dADP. Reaction R02017.
(2) dADP <=> dATP. ATP + dADP <=> ADP + dATP (R01137, EC 2.7.4.6). Catalysed by nucleoside-diphosphate kinase: ndk.
(3) New starting compound: GDP <=> dGDP. Reaction R02019.
(4) dGDP <=> dGTP. ATP + dGDP <=> ADP + dGTP (R01857, EC 2.7.4.6). Catalysed by nucleoside-diphosphate kinase: ndk.
(5) New starting compound: CDP <=> dCDP. Reaction R02024.
(6) dCDP <=> dCTP. ATP + dCDP <=> ADP + dCTP (R02326, EC 2.7.4.6). Catalysed by nucleoside-diphosphate kinase: ndk.
(7) New starting compound: UDP <=> dUDP. Reaction R02018.
(8) dUDP <=> dUTP. ATP + dUDP <=> ADP + dUTP (R02331, EC 2.7.4.6). Catalysed by nucleoside-diphosphate kinase: ndk.

## Reaction sequence 45 (genes listed for only part of it)
(1) L-Valine <=> 3-Methyl-2-oxobutanoic acid. Reaction R01214 (M8T91_15560), as in step 5 of reaction sequence 3.
(2) 3-Methyl-2-oxobutanoic acid <=> 2-Dehydropantoate. 5,10-Methylenetetrahydrofolate + 3-Methyl-2-oxobutanoic acid + H2O <=> Tetrahydrofolate + 2-Dehydropantoate (R01226, EC 2.1.2.11). Catalysed by 3-methyl-2-oxobutanoate hydroxymethyltransferase: panB (M8T91_13230).
(3) 2-Dehydropantoate <=> (R)-Pantoate. Reaction R02472.
(4) New starting compound: L-Aspartate <=> beta-Alanine. L-Aspartate <=> beta-Alanine + CO2 (R00489, EC 4.1.1.11, 4.1.1.15). Catalysed by aspartate 1-decarboxylase: panD (M8T91_16680); glutamate decarboxylase: M8T91_15345.
(5) (R)-Pantoate + beta-Alanine <=> Pantothenate. ATP + (R)-Pantoate + beta-Alanine <=> AMP + Diphosphate + Pantothenate (R02473, EC 6.3.2.1). Catalysed by pantoate--beta-alanine ligase: panC (M8T91_16685).

## Reaction sequence 46 (genes listed for only part of it)
(1) D-Erythrose 4-phosphate <=> 4-Phospho-D-erythronate. D-Erythrose 4-phosphate + NAD+ + H2O <=> 4-Phospho-D-erythronate + NADH + H+ (R01825, EC 1.2.1.72). Catalysed by D-erythrose 4-phosphate dehydrogenase: gap (M8T91_17650).
(2) 4-Phospho-D-erythronate <=> 2-Oxo-3-hydroxy-4-phosphobutanoate. Reaction R04210.
(3) 2-Oxo-3-hydroxy-4-phosphobutanoate <=> O-Phospho-4-hydroxy-L-threonine. O-Phospho-4-hydroxy-L-threonine + 2-Oxoglutarate <=> 2-Oxo-3-hydroxy-4-phosphobutanoate + L-Glutamate (R05085, EC 2.6.1.52). Catalysed by phosphoserine aminotransferase: serC.
(4) O-Phospho-4-hydroxy-L-threonine <=> 2-Amino-3-oxo-4-phosphonooxybutyrate. O-Phospho-4-hydroxy-L-threonine + NAD+ <=> 2-Amino-3-oxo-4-phosphonooxybutyrate + NADH + H+ (R05681, EC 1.1.1.262). Catalysed by 4-hydroxythreonine-4-phosphate dehydrogenase: pdxA (M8T91_16360).
(5) 2-Amino-3-oxo-4-phosphonooxybutyrate <=> 3-Amino-2-oxopropyl phosphate. 2-Amino-3-oxo-4-phosphonooxybutyrate <=> 3-Amino-2-oxopropyl phosphate + CO2 (R07406, EC 1.1.1.262). Catalysed by 4-hydroxythreonine-4-phosphate dehydrogenase: pdxA.
(6) 3-Amino-2-oxopropyl phosphate <=> Pyridoxine phosphate. Reaction R05838.
(7) Pyridoxine phosphate <=> Pyridoxal phosphate. Reaction R00278.

## Reaction sequence 47 (genes listed for only part of it)
(1) GTP <=> (8S)-3',8-Cyclo-7,8-dihydroguanosine 5'-triphosphate. GTP + S-Adenosyl-L-methionine + Reduced acceptor <=> (8S)-3',8-Cyclo-7,8-dihydroguanosine 5'-triphosphate + 5'-Deoxyadenosine + L-Methionine + Acceptor (R09394, EC 4.1.99.22). Catalysed by GTP 3',8-cyclase: moaA (M8T91_01230).
(2) (8S)-3',8-Cyclo-7,8-dihydroguanosine 5'-triphosphate <=> Precursor Z. (8S)-3',8-Cyclo-7,8-dihydroguanosine 5'-triphosphate + H2O <=> Precursor Z + Diphosphate (R11372, EC 4.6.1.17). Catalysed by cyclic pyranopterin monophosphate synthase: moaC (M8T91_01245).
(3) Precursor Z <=> Molybdopterin. Precursor Z + 2 Thiocarboxy-[sulfur-carrier protein] <=> Molybdopterin + 2 Sulfur-carrier protein (R09395, EC 2.8.1.12). Catalysed by molybdopterin synthase catalytic subunit: moaE (M8T91_01255).
(4) Molybdopterin <=> Adenylated molybdopterin. ATP + Molybdopterin <=> Diphosphate + Adenylated molybdopterin (R09726, EC 2.7.7.75). Catalysed by molybdopterin adenylyltransferase: moaB (M8T91_01240).
(5) Adenylated molybdopterin <=> Molybdoenzyme molybdenum cofactor. Reaction R09735.

## Reaction sequence 48 (genes listed for only part of it)
(1) AMP <=> IMP. Reaction R00181.
(2) IMP <=> Inosine. IMP + H2O <=> Inosine + Orthophosphate (R01126, EC 3.1.3.5, 3.1.3.-). Catalysed by 5'-nucleotidase / UDP-sugar diphosphatase: ushA (M8T91_09220); GMP/IMP 5'-nucleotidase: yrfG (M8T91_01980).
(3) From the substrate of step 1: AMP <=> Adenosine. AMP + H2O <=> Adenosine + Orthophosphate (R00183, EC 3.1.3.5). Catalysed by 5'-nucleotidase / UDP-sugar diphosphatase: ushA.
(4) Adenosine <=> Inosine. Adenosine + H2O <=> Inosine + Ammonia (R01560, EC 3.5.4.4). Catalysed by purine-nucleoside/S-methyl-5'-thioadenosine phosphorylase / adenosine deaminase: pgeF (M8T91_02175).
(5) Inosine <=> Hypoxanthine. Inosine + Orthophosphate <=> Hypoxanthine + alpha-D-Ribose 1-phosphate (R01863, EC 2.4.2.1). Catalysed by purine-nucleoside/S-methyl-5'-thioadenosine phosphorylase / adenosine deaminase: pgeF.
(6) Hypoxanthine <=> Xanthine. Reaction R01768 or R01769.
(7) Xanthine <=> Urate. Reaction R02103 or R02107.

## Reaction sequence 49 (genes listed for only part of it)
(1) Ammonia <=> L-Glutamine. ATP + L-Glutamate + Ammonia <=> ADP + Orthophosphate + L-Glutamine (R00253, EC 6.3.1.2). Catalysed by glutamine synthetase: M8T91_13140.
(2) L-Glutamine <=> Carbamoyl phosphate. 2 ATP + L-Glutamine + HCO3- + H2O <=> 2 ADP + Orthophosphate + L-Glutamate + Carbamoyl phosphate (R00575, EC 6.3.5.5). Catalysed by carbamoyl-phosphate synthase large subunit: carB (M8T91_13320); carbamoyl-phosphate synthase small subunit: carA (M8T91_13325).
(3) Carbamoyl phosphate <=> L-Citrulline. Carbamoyl phosphate + L-Ornithine <=> Orthophosphate + L-Citrulline (R01398, EC 2.1.3.3). Catalysed by ornithine carbamoyltransferase: argF (M8T91_05980).
(4) L-Citrulline <=> N-(L-Arginino)succinate. Reaction R01954.
(5) N-(L-Arginino)succinate <=> L-Arginine. N-(L-Arginino)succinate <=> Fumarate + L-Arginine (R01086, EC 4.3.2.1). Catalysed by argininosuccinate lyase: argH (M8T91_17785).
(6) L-Arginine <=> CO2 + Ammonia. Reaction R13308.

## Reaction sequence 50 (genes listed for only part of it)
(1) UMP <=> UDP. ATP + UMP <=> ADP + UDP (R00158, EC 2.7.4.22). Catalysed by uridylate kinase: pyrH (M8T91_07300).
(2) UDP <=> UTP. ATP + UDP <=> ADP + UTP (R00156, EC 2.7.4.6). Catalysed by nucleoside-diphosphate kinase: ndk.
(3) UTP <=> CTP. Reaction R00571 or R00573.
(4) CTP <=> CDP. ATP + CDP <=> ADP + CTP (R00570, EC 2.7.4.6). Catalysed by nucleoside-diphosphate kinase: ndk.

## Reaction sequence 51 (genes listed for only part of it)
(1) Pyruvate <=> (R)-2-Methylmalate. Reaction R07399.
(2) (R)-2-Methylmalate <=> 2-Methylmaleate. (R)-2-Methylmalate <=> 2-Methylmaleate + H2O (R03896, EC 4.2.1.35). Catalysed by 3-isopropylmalate/(R)-2-methylmalate dehydratase large subunit: leuC; 3-isopropylmalate/(R)-2-methylmalate dehydratase small subunit: leuD.
(3) 2-Methylmaleate <=> D-erythro-3-Methylmalate. 2-Methylmaleate + H2O <=> D-erythro-3-Methylmalate (R03898, EC 4.2.1.35). Catalysed by 3-isopropylmalate/(R)-2-methylmalate dehydratase large subunit: leuC; 3-isopropylmalate/(R)-2-methylmalate dehydratase small subunit: leuD.
(4) D-erythro-3-Methylmalate <=> 2-Oxobutanoate. 2-Oxobutanoate + CO2 + NADH + H+ <=> D-erythro-3-Methylmalate + NAD+ (R00994, EC 1.1.1.85). Catalysed by 3-isopropylmalate dehydrogenase: leuB.

## Reaction sequence 52 (genes listed for only part of it)
(1) 5-(2-Hydroxyethyl)-4-methylthiazole <=> 4-Methyl-5-(2-phosphooxyethyl)thiazole. Reaction R04448.
(2) New starting compound: 4-Amino-5-hydroxymethyl-2-methylpyrimidine <=> 4-Amino-2-methyl-5-(phosphooxymethyl)pyrimidine. ATP + 4-Amino-5-hydroxymethyl-2-methylpyrimidine <=> ADP + 4-Amino-2-methyl-5-(phosphooxymethyl)pyrimidine (R03471, EC 2.7.1.49). Catalysed by hydroxymethylpyrimidine kinase / phosphomethylpyrimidine kinase / thiamine-phosphate diphosphorylase: thiE.
(3) 4-Amino-2-methyl-5-(phosphooxymethyl)pyrimidine <=> 4-Amino-5-hydroxymethyl-2-methylpyrimidine diphosphate. Reaction R04509 (thiE), as in step 7 of reaction sequence 42.
(4) 4-Amino-5-hydroxymethyl-2-methylpyrimidine diphosphate + 4-Methyl-5-(2-phosphooxyethyl)thiazole <=> Thiamin monophosphate. 4-Amino-5-hydroxymethyl-2-methylpyrimidine diphosphate + 4-Methyl-5-(2-phosphooxyethyl)thiazole <=> Diphosphate + Thiamin monophosphate (R03223, EC 2.5.1.3). Catalysed by hydroxymethylpyrimidine kinase / phosphomethylpyrimidine kinase / thiamine-phosphate diphosphorylase: thiE.

## Reaction sequence 53 (genes listed for only part of it)
(1) L-Methionine <=> S-Adenosyl-L-methionine. Orthophosphate + Diphosphate + S-Adenosyl-L-methionine <=> ATP + L-Methionine + H2O (R00177, EC 2.5.1.6). Catalysed by S-adenosylmethionine synthetase: metK (M8T91_17635).
(2) S-Adenosyl-L-methionine <=> S-Adenosyl-L-homocysteine. Reaction R04858.
(3) S-Adenosyl-L-homocysteine <=> L-Homocysteine. S-Adenosyl-L-homocysteine + H2O <=> Adenosine + L-Homocysteine (R00192, EC 3.13.2.1). Catalysed by adenosylhomocysteinase: ahcY (M8T91_17630).
(4) L-Serine + L-Homocysteine <=> L-Cystathionine. Reaction R01290.

## Reaction sequence 54 (genes listed for only part of it)
(1) Phosphoenolpyruvate <=> Oxaloacetate. Orthophosphate + Oxaloacetate <=> H2O + Phosphoenolpyruvate + CO2 (R00345, EC 4.1.1.31). Catalysed by phosphoenolpyruvate carboxylase: ppc (M8T91_16615).
(2) Oxaloacetate <=> (S)-Malate. Reaction R00343.
(3) (S)-Malate <=> Pyruvate + CO2. (S)-Malate + NADP+ <=> Pyruvate + CO2 + NADPH + H+ (R00216, EC 1.1.1.40). Catalysed by malate dehydrogenase (oxaloacetate-decarboxylating)(NADP+): M8T91_17365.
(4) Pyruvate <=> Phosphoenolpyruvate. Reaction R00206.

## Reaction sequence 55 (genes listed for only part of it)
(1) GMP <=> Guanosine. GMP + H2O <=> Guanosine + Orthophosphate (R01227, EC 3.1.3.5, 3.1.3.-). Catalysed by 5'-nucleotidase / UDP-sugar diphosphatase: ushA; GMP/IMP 5'-nucleotidase: yrfG.
(2) Guanosine <=> Guanine. Guanosine + Orthophosphate <=> Guanine + alpha-D-Ribose 1-phosphate (R02147, EC 2.4.2.1). Catalysed by purine-nucleoside/S-methyl-5'-thioadenosine phosphorylase / adenosine deaminase: pgeF.
(3) Guanine <=> Xanthine. Reaction R01676.
(4) Xanthine <=> Urate. Reaction R02103 or R02107.

## Further reactions
  (25R)-3alpha,7alpha,12alpha-Trihydroxy-5beta-cholestan-26-oyl-CoA <=> (25S)-3alpha,7alpha,12alpha-Trihydroxy-5beta-cholestan-26-oyl-CoA (R08734, EC 5.1.99.4). Catalysed by alpha-methylacyl-CoA racemase: M8T91_16995.
  (25R)-3alpha,7alpha-Dihydroxy-5beta-cholestanoyl-CoA <=> (25S)-3alpha,7alpha-Dihydroxy-5beta-cholestanoyl-CoA (R08739, EC 5.1.99.4). Catalysed by alpha-methylacyl-CoA racemase: M8T91_16995.
  Acetyl-CoA <=> Malonyl-CoA. ATP + Acetyl-CoA + HCO3- <=> ADP + Orthophosphate + Malonyl-CoA (R00742, EC 6.4.1.2). Catalysed by acetyl-CoA carboxylase, biotin carboxylase subunit: accC (M8T91_16255); acetyl-CoA carboxylase carboxyl transferase subunit beta: accD (M8T91_05115); acetyl-CoA carboxylase biotin carboxyl carrier protein: accB (M8T91_16250).
  3-Hydroxypropionyl-CoA <=> Propenoyl-CoA. 3-Hydroxypropionyl-CoA <=> Propenoyl-CoA + H2O (R03045, EC 4.2.1.17). Catalysed by 3-hydroxyacyl-CoA dehydrogenase / enoyl-CoA hydratase / 3-hydroxybutyryl-CoA epimerase / enoyl-CoA isomerase: fadB.
  Malonyl-CoA + Acyl-carrier protein <=> Malonyl-[acyl-carrier protein]. Malonyl-CoA + Acyl-carrier protein <=> CoA + Malonyl-[acyl-carrier protein] (R01626, EC 2.3.1.39). Catalysed by [acyl-carrier-protein] S-malonyltransferase: fabD (M8T91_11290).
  2-Hydroxy-2,4-pentadienoate <=> 4-Hydroxy-2-oxopentanoate. 2-Hydroxy-2,4-pentadienoate + H2O <=> 4-Hydroxy-2-oxopentanoate (R02601, EC 4.2.1.80). Catalysed by 2-oxopent-4-enoate/cis-2-oxohex-4-enoate hydratase: M8T91_14350.
  4-Hydroxy-2-oxopentanoate <=> Pyruvate + Acetaldehyde. Acetaldehyde + Pyruvate <=> 4-Hydroxy-2-oxopentanoate (R00750, EC 4.1.3.39). Catalysed by 4-hydroxy 2-oxovalerate aldolase: dmpG (M8T91_14340).
  2-Hydroxy-cis-hex-2,4-dienoate <=> 4-Hydroxy-2-oxohexanoic acid. 2-Hydroxy-cis-hex-2,4-dienoate + H2O <=> 4-Hydroxy-2-oxohexanoic acid (R05864, EC 4.2.1.132). Catalysed by 2-oxopent-4-enoate/cis-2-oxohex-4-enoate hydratase: M8T91_14350.
  3-Oxo-OPC8-CoA <=> OPC6-CoA. OPC6-CoA + Acetyl-CoA <=> CoA + 3-Oxo-OPC8-CoA (R07891, EC 2.3.1.16). Catalysed by acetyl-CoA acyltransferase: M8T91_14110.
  3-Oxo-OPC6-CoA <=> OPC4-CoA. OPC4-CoA + Acetyl-CoA <=> CoA + 3-Oxo-OPC6-CoA (R07895, EC 2.3.1.16). Catalysed by acetyl-CoA acyltransferase: M8T91_14110.
  3-Oxo-OPC4-CoA <=> (+)-7-Isojasmonic acid CoA. (+)-7-Isojasmonic acid CoA + Acetyl-CoA <=> CoA + 3-Oxo-OPC4-CoA (R07899, EC 2.3.1.16). Catalysed by acetyl-CoA acyltransferase: M8T91_14110.
  Succinate <=> Succinyl-CoA. ATP + Succinate + CoA <=> ADP + Orthophosphate + Succinyl-CoA (R00405, EC 6.2.1.5). Catalysed by succinyl-CoA synthetase alpha subunit: sucD (M8T91_07680); succinyl-CoA synthetase beta subunit: sucC (M8T91_07675).
  2-Oxoglutarate <=> L-Glutamate. L-Glutamate + NADP+ + H2O <=> 2-Oxoglutarate + Ammonia + NADPH + H+ (R00248, EC 1.4.1.13, 1.4.1.4). Catalysed by glutamate dehydrogenase (NADP+): gdhA (M8T91_01175); glutamate synthase (NADPH) large chain: gltB (M8T91_00765).
  D-Erythrose 4-phosphate + Glycerone phosphate <=> Sedoheptulose 1,7-bisphosphate. Sedoheptulose 1,7-bisphosphate <=> Glycerone phosphate + D-Erythrose 4-phosphate (R01829, EC 4.1.2.13). Catalysed by fructose-bisphosphate aldolase, class I: M8T91_12250; fructose-bisphosphate aldolase, class II: fba.
  7,8-Dihydroneopterin <=> 6-(Hydroxymethyl)-7,8-dihydropterin. 7,8-Dihydroneopterin <=> Glycolaldehyde + 6-(Hydroxymethyl)-7,8-dihydropterin (R03504, EC 4.1.2.25). Catalysed by 7,8-dihydroneopterin aldolase/epimerase/oxygenase: folB (M8T91_01865).
  6-(Hydroxymethyl)-7,8-dihydropterin <=> Dihydropteroate. 6-(Hydroxymethyl)-7,8-dihydropterin + 4-Aminobenzoate <=> Dihydropteroate + H2O (R03066, EC 2.5.1.15). Catalysed by dihydropteroate synthase: folP (M8T91_03480).
  6-Hydroxymethyl-7,8-dihydropterin diphosphate <=> Dihydropteroate. 6-Hydroxymethyl-7,8-dihydropterin diphosphate + 4-Aminobenzoate <=> Diphosphate + Dihydropteroate (R03067, EC 2.5.1.15). Catalysed by dihydropteroate synthase: folP.
  Dihydropteroate <=> Dihydrofolate. ATP + Dihydropteroate + L-Glutamate <=> ADP + Orthophosphate + Dihydrofolate (R02237, EC 6.3.2.12, 6.3.2.17). Catalysed by dihydrofolate synthase / folylpolyglutamate synthase: folC (M8T91_05120).

This pathway is Metabolic pathways - Microbulbifer spongiae.
KEGG pathway mspn01100
